Cysteine and methionine metabolism in Corynebacterium sputi DSM 45148
Subsystem of 1111729.3 (emmamglass/ProbioticsAndWomensHealth), a genome-scale metabolic model of Corynebacterium sputi DSM 45148. It holds 23 reactions and 28 genes.
The model file names no subsystems; reactions are grouped by the subsystem or pathway that their identifiers have in BiGG, VMH, KEGG or MetaCyc, so a group may be only a fragment of its pathway.
Gene identifiers with a prefix, such as cxe:FOB82_01530, appear to be sequence matches in KEGG and can belong to other species.

1. L-Cystine L-Cysteine-Lyase (Deaminating) (rxn01735_c), EC 4.4.1.1, 4.4.1.8
   L-Cystine + H2O ⇌ Thiocysteine + NH3 + Pyruvate  (cytosol)
   Genes: cxe:FOB82_01530 or fno:Fnod_0217

2. 3-Mercaptopyruvate:cyanide sulfurtransferase (rxn02229_c), EC 2.8.1.2
   Mercaptopyruvate + Sulfite ⇌ Pyruvate + H2S2O3  (cytosol)
   Genes: cxe:FOB82_04575 or bri:FDF13_08965 or cxe:FOB82_02850

3. (R)-2-hydroxyacid:NAD+ oxidoreductase (rxn04934_c), EC 1.1.1.272, 1.1.1.337
   (2R)-3-Sulfolactate + NAD ⇌ 3-Sulfopyruvate + NADH + H+  (cytosol)
   Genes: csph:CSPHI_03270

4. Homoserine O-Succinyltransferase (rxn33981_c), EC 2.3.1.46
   Succinyl-CoA + L-Homoserine → O-Succinyl-L-homoserine + CoA  (cytosol)
   Genes: coa:DR71_1527

5. METBALT-RXN (rxn27994_c), EC 2.5.1.48, 4.3.1.-
   H2O + O-Succinyl-L-homoserine → NH3 + Succinate + H+ + 2-Oxobutyrate  (cytosol)
   Genes: cxe:FOB82_05645

6. O-Succinylhomoserine (Thiol)-Lyase (rxn28045_c), EC 2.5.1.48, 4.2.99.9
   L-Cysteine + O-Succinyl-L-homoserine → Succinate + H+ + (2R)-2-azaniumyl-4-{[(2R)-2-azaniumyl-2-carboxylatoethyl]sulfanyl}butanoate  (cytosol)
   Genes: cxe:FOB82_05645

7. Beta-cystathionase (rxn30634_c), EC 4.4.1.8
   (2R)-2-azaniumyl-4-{[(2R)-2-azaniumyl-2-carboxylatoethyl]sulfanyl}butanoate + H2O → NH3 + Pyruvate + Homocysteine  (cytosol)
   Genes: cxe:FOB82_01530 or fno:Fnod_0217

8. 5-Methyltetrahydropteroyltriglutamate---Homocysteine S-Methyltransferase (rxn35284_c), EC 2.1.1.14
   Homocysteine + 5-Methyltetrahydropteroyltri-L-glutamate → L-Methionine + Tetrahydropteroyltri-L-glutamate  (cytosol)
   Genes: gry:D7I44_01340 or mcht:MCHIJ_12340 or cur:cu1766 or csph:CSPHI_08175

9. 5-Methyltetrahydrofolate:L-homocysteine S-methyltransferase (rxn35345_c), EC 2.1.1.13
   Homocysteine + 5-Methyltetrahydrofolate ⇌ L-Methionine + Tetrahydrofolate  (cytosol)
   Genes: cxe:FOB82_12345

10. Methionine Adenosyltransferase (rxn28979_c), EC 2.5.1.6
   H2O + ATP + L-Methionine → Phosphate + PPi + S-Adenosyl-L-methionine + H+  (cytosol)
   Genes: csph:CSPHI_06295

11. DNA (cytosine-5-)-methyltransferase (rxn35283_c), EC 2.1.1.37
   DNA cytosine + S-Adenosyl-L-methionine ⇌ DNA 5-methylcytosine + S-Adenosyl-homocysteine + H+  (cytosol)
   Genes: cfc:CFLV_04935 or ank:AnaeK_3948 or aeq:AEQU_2084

12. ADENOSYLHOMOCYSTEINASE-RXN (rxn33400_c), EC 3.3.1.1
   H2O + S-Adenosyl-homocysteine ⇌ Homocysteine + Adenosine  (cytosol)
   Genes: csph:CSPHI_02650

13. S-Adenosyl-L-homocysteine homocysteinylribohydrolase (rxn00143_c), EC 3.2.2.9
   H2O + S-Adenosyl-homocysteine ⇌ S-Ribosylhomocysteine + Adenine  (cytosol)
   Genes: cxe:FOB82_02200 or bagr:BA6348_10110

14. 5'-methylthioadenosine nucleosidase (rxn30734_c), EC 3.2.2.16, 3.2.2.9
   H2O + 5-Methylthioadenosine ⇌ 5-Methylthio-D-ribose + Adenine  (cytosol)
   Genes: cxe:FOB82_02200 or bagr:BA6348_10110

15. Acetyl-CoA:L-homoserine O-acetyltransferase (rxn01303_c), EC 2.3.1.31
   Acetyl-CoA + L-Homoserine → O-Acetyl-L-homoserine + CoA  (cytosol)
   Genes: coa:DR71_1527

16. O-Acetyl-L-Homoserine:Hydrogen Sulfide S-(3-Amino-3-Carboxypropyl)Transferase (rxn35281_c), EC 2.5.1.49, 4.2.99.10
   H2S + O-Acetyl-L-homoserine → Acetate + Homocysteine  (cytosol)
   Genes: cxe:FOB82_07760

17. O-Acetyl-L-Homoserine Succinate-Lyase (Adding Cysteine) (rxn33298_c), EC 2.5.1.48
   L-Cysteine + O-Acetyl-L-homoserine → Acetate + H+ + Cystathionine  (cytosol)
   Genes: cxe:FOB82_05645

18. Serine Acetyltransferase (rxn27109_c), EC 2.3.1.30
   Acetyl-CoA + L-Serine ⇌ CoA + O-Acetyl-L-serine  (cytosol)
   Genes: mpl:Mpal_1220 or cxe:FOB82_03440

19. Cysteine Synthase (rxn32343_c), EC 2.5.1.47, 2.5.1.65
   H2S + O-Acetyl-L-serine → Acetate + L-Cysteine  (cytosol)
   Genes: sesp:BN6_39490 or cxe:FOB82_03435

20. L-Cysteine Hydrogen-Sulfide-Lyase (Deaminating; Pyruvate-Forming) (rxn33352_c), EC 4.1.99.1, 4.4.1.1, 4.4.1.28
   H2O + L-Cysteine → NH3 + Pyruvate + H+ + H2S  (cytosol)
   Genes: cxe:FOB82_01530 or fno:Fnod_0217

21. 3-Mercaptolactate:NAD+ oxidoreductase (rxn02228_c), EC 1.1.1.27
   3-Mercaptolactate + NAD ⇌ NADH + H+ + Mercaptopyruvate  (cytosol)
   Genes: sala:ESZ53_13710

22. Putrescine Aminopropyltransferase (rxn28988_c), EC 2.5.1.16
   S-Adenosylmethioninamine + Putrescine ⇌ 5-Methylthioadenosine + Spermidine + H+  (cytosol)
   Genes: tco:Theco_1036 or pagr:E2H98_01860

23. S-Adenosylmethioninamine:Spermidine 3-Aminopropyltransferase (rxn34576_c), EC 2.5.1.16, 2.5.1.22
   Spermine + H+ + 5-Methylthioadenosine ⇌ Spermidine + S-Adenosylmethioninamine  (cytosol)
   Genes: tco:Theco_1036 or pagr:E2H98_01860

Genes: cfc:CFLV_04935, ank:AnaeK_3948, aeq:AEQU_2084, gry:D7I44_01340, mcht:MCHIJ_12340, cur:cu1766, csph:CSPHI_08175, sesp:BN6_39490, cxe:FOB82_03435, cxe:FOB82_01530, fno:Fnod_0217, cxe:FOB82_04575, bri:FDF13_08965, cxe:FOB82_02850, csph:CSPHI_03270, tco:Theco_1036, pagr:E2H98_01860, csph:CSPHI_02650, coa:DR71_1527, cxe:FOB82_07760, cxe:FOB82_12345, mpl:Mpal_1220, cxe:FOB82_03440, cxe:FOB82_05645, cxe:FOB82_02200, bagr:BA6348_10110, sala:ESZ53_13710, csph:CSPHI_06295